A KEGG organism pathway
Organism: Peribacillus sp. JNUCC41 (Prokaryotes > Bacteria > Bacilli > Peribacillus)
The steps and any description are KEGG's general ones. This genome's genes are matched to them by orthology.

Reaction sequence 1:
(1) Uracil <=> 5,6-Dihydrouracil. 5,6-Dihydrouracil + NAD+ <=> Uracil + NADH + H+ (R00977, EC 1.3.1.1). Catalysed by dihydropyrimidine dehydrogenase (NAD+) subunit PreT: JNUCC41_10060; dihydropyrimidine dehydrogenase (NAD+) subunit PreA: preA (JNUCC41_10065).
(2) 5,6-Dihydrouracil <=> 3-Ureidopropionate. 5,6-Dihydrouracil + H2O <=> 3-Ureidopropionate (R02269, EC 3.5.2.2). Catalysed by dihydropyrimidinase: hydA (JNUCC41_10070).
(3) 3-Ureidopropionate <=> beta-Alanine. 3-Ureidopropionate + H2O <=> beta-Alanine + CO2 + Ammonia (R00905, EC 3.5.1.6). Catalysed by beta-ureidopropionase / N-carbamoyl-L-amino-acid hydrolase: JNUCC41_13955, JNUCC41_19425, JNUCC41_21475.
(4) New starting compound: Thymine => (R)-5,6-Dihydrothymine. (R)-5,6-Dihydrothymine + NAD+ <=> Thymine + NADH + H+ (R11026, EC 1.3.1.1). Catalysed by dihydropyrimidine dehydrogenase (NAD+) subunit PreT: JNUCC41_10060; dihydropyrimidine dehydrogenase (NAD+) subunit PreA: preA.
(5) (R)-5,6-Dihydrothymine => (R)-3-Ureidoisobutyrate. (R)-5,6-Dihydrothymine + H2O <=> (R)-3-Ureidoisobutyrate (R03055, EC 3.5.2.2). Catalysed by dihydropyrimidinase: hydA.
(6) (R)-3-Ureidoisobutyrate => (R)-3-Amino-2-methylpropanoate. (R)-3-Ureidoisobutyrate + H2O <=> (R)-3-Amino-2-methylpropanoate + CO2 + Ammonia (R04666, EC 3.5.1.6). Catalysed by beta-ureidopropionase / N-carbamoyl-L-amino-acid hydrolase: JNUCC41_13955, JNUCC41_19425, JNUCC41_21475.

Further reactions:
Propanoyl-CoA <=> Propenoyl-CoA. Electron-transferring flavoprotein + Propanoyl-CoA <=> Reduced electron-transferring flavoprotein + Propenoyl-CoA (R04432, EC 1.3.8.1). Catalysed by butyryl-CoA dehydrogenase: JNUCC41_08210.
Propenoyl-CoA <=> 3-Hydroxypropionyl-CoA. 3-Hydroxypropionyl-CoA <=> Propenoyl-CoA + H2O (R03045, EC 4.2.1.17). Catalysed by enoyl-CoA hydratase: JNUCC41_14050.
3-Oxopropanoate => Acetyl-CoA. 3-Oxopropanoate + CoA + NAD+ <=> Acetyl-CoA + CO2 + NADH + H+ (R00705, EC 1.2.1.18, 1.2.1.27). Catalysed by malonate-semialdehyde dehydrogenase (acetylating) / methylmalonate-semialdehyde dehydrogenase: JNUCC41_22760.
3-Oxopropanoate => Acetyl-CoA. 3-Oxopropanoate + CoA + NADP+ <=> Acetyl-CoA + CO2 + NADPH + H+ (R00706, EC 1.2.1.18). Catalysed by malonate-semialdehyde dehydrogenase (acetylating) / methylmalonate-semialdehyde dehydrogenase: JNUCC41_22760.
beta-Alanine <=> 3-Oxopropanoate. beta-Alanine + 2-Oxoglutarate <=> 3-Oxopropanoate + L-Glutamate (R00908, EC 2.6.1.55). Catalysed by taurine---2-oxoglutarate transaminase: JNUCC41_19845.
beta-Alanine => Pantothenate. ATP + (R)-Pantoate + beta-Alanine <=> AMP + Diphosphate + Pantothenate (R02473, EC 6.3.2.1). Catalysed by pantoate--beta-alanine ligase: JNUCC41_24915.
L-Aspartate => beta-Alanine. L-Aspartate <=> beta-Alanine + CO2 (R00489, EC 4.1.1.11). Catalysed by aspartate 1-decarboxylase: panD (JNUCC41_24910).
3-Aminopropanal => beta-Alanine. 3-Aminopropanal + NAD+ + H2O <=> beta-Alanine + NADH + H+ (R00904, EC 1.2.1.3). Catalysed by aldehyde dehydrogenase (NAD+): JNUCC41_14060, JNUCC41_15595, JNUCC41_22885.
4-Aminobutyraldehyde => 4-Aminobutanoate. 4-Aminobutyraldehyde + NAD+ + H2O <=> 4-Aminobutanoate + NADH + H+ (R02549, EC 1.2.1.3). Catalysed by aldehyde dehydrogenase (NAD+): JNUCC41_14060, JNUCC41_15595, JNUCC41_22885.
1,3-Diaminopropane => 3-Aminopropanal. 1,3-Diaminopropane + Oxygen + H2O <=> 3-Aminopropanal + Ammonia + Hydrogen peroxide (R03139, EC 1.4.3.21). Catalysed by primary-amine oxidase: JNUCC41_13535.

Compounds on the reference map, across all species:
Acetyl-CoA; L-Aspartate; Malonyl-CoA; beta-Alanine; Propanoyl-CoA; Uracil; L-Histidine; 3-Oxopropanoate; Spermidine; 4-Aminobutanoate; Malonate; Carnosine; 5,6-Dihydrouracil; 4-Aminobutyraldehyde; Spermine; Propynoate; Pantothenate; Propenoyl-CoA; 1,3-Diaminopropane; 3-Hydroxypropanoate; N-Acetyl-beta-alanine; beta-Alanyl-N(pi)-methyl-L-histidine; beta-Alanyl-CoA; 3-Ureidopropionate; D-4'-Phosphopantothenate; Quinolinate; beta-Alanyl-L-arginine; beta-Alanyl-L-lysine; 3-Aminopropanal; 3-Hydroxypropionyl-CoA; beta-Nitropropanoate; 3-Aminopropiononitrile

This pathway is beta-Alanine metabolism - Peribacillus sp. JNUCC41.
KEGG pathway perj00410
Class: Metabolism > Metabolism of other amino acids

Modules complete in this genome:
Pyrimidine degradation, uracil => beta-alanine, thymine => 3-aminoisobutanoate (M00046)

Related pathways:
Fatty acid biosynthesis; Pyrimidine metabolism; Alanine, aspartate and glutamate metabolism; Arginine and proline metabolism; Cyanoamino acid metabolism; Propanoate metabolism; Pantothenate and CoA biosynthesis
